Path2Models BMID000000140287: Glycerophospholipid metabolism
Organism: Saccharomonospora viridis (strain ATCC 15386 / DSM 43017 / JCM 3036 / NBRC 12207 / P101)
20 reactions and 39 genes.
The model assigns no subsystems; reactions are grouped by the KEGG pathway of their KEGG reaction, so a group may be only a fragment of its pathway. Arrows are two-way because the pipeline did not curate directions.

1. CDP-diacylglycerol:L-serine 3-phosphatidyltransferase, EC 2.7.8.8
   H(+) + CMP + 3-sn-phosphatidyl-L-serine ⇌ a CDP-diacylglycerol + L-serine  (intracellular)
   Genes: Svir_34510 or MetaCyc_GHAV_3438_MONOMER

2. CTP:phosphatidate cytidyltransferase, EC 2.7.7.41
   H(+) + diphosphate(3-) + a CDP-diacylglycerol ⇌ H(+) + a 1,2-diacylglycerol-3-phosphate + CTP(3-)  (intracellular)
   Genes: Svir_09930 or MetaCyc_GHAV_992_MONOMER

3. acyl-CoA:1-acyl-sn-glycerol-3-phosphate 2-O-acyltransferase, EC 2.3.1.51
   a 1,2-diacylglycerol-3-phosphate + CoA ⇌ 1-acyl-sn-glycerol 3-phosphate + acyl-CoA  (intracellular)
   Genes: Svir_06320 or Svir_14820 or Svir_24820 or MetaCyc_GHAV_278_MONOMER or MetaCyc_GHAV_632_MONOMER or MetaCyc_GHAV_911_MONOMER or MetaCyc_GHAV_1100_MONOMER or MetaCyc_GHAV_1477_MONOMER or MetaCyc_GHAV_2469_MONOMER or MetaCyc_GHAV_2509_MONOMER

4. acyl-CoA:sn-glycerol-3-phosphate 1-O-acyltransferase, EC 2.3.1.15
   CoA + 1-acyl-sn-glycerol 3-phosphate ⇌ acyl-CoA + sn-glycerol 3-phosphate(2-)  (intracellular)

5. sn-Glycero-3-phosphoethanolamine glycerophosphohydrolase, EC 3.1.4.2, 3.1.4.46
   H2O + sn-glycero-3-phosphoethanolamine zwitterion ⇌ H(+) + ethanolamine + sn-glycerol 3-phosphate(2-)  (intracellular)
   Genes: Svir_19720 or Svir_38180

6. ethanolamine ammonia-lyase (acetaldehyde-forming), EC 4.3.1.7
   NH4(+) + acetaldehyde ⇌ ethanolamine  (intracellular)
   Genes: Svir_21500 or Svir_21510 or MetaCyc_GHAV_2137_MONOMER or MetaCyc_GHAV_2138_MONOMER

7. L-1-phosphatidylethanolamine:L-serine phosphatidyltransferase, EC 2.7.8.29
   ethanolamine + 3-sn-phosphatidyl-L-serine ⇌ sn-glycero-3-phosphoethanolamine zwitterion + L-serine  (intracellular)
   Genes: Svir_34500

8. Phsophatidyl-L-serine carboxy-lyase, EC 4.1.1.65
   H(+) + 3-sn-phosphatidyl-L-serine ⇌ CO(2) + sn-glycero-3-phosphoethanolamine zwitterion  (intracellular)
   Genes: Svir_34500 or MetaCyc_GHAV_3437_MONOMER

9. S-Adenosyl-L-methionine:phosphatidylethanolamine N-methyltransferase, EC 2.1.1.17
   H(+) + S-adenosyl-L-homocysteine + phosphatidyl-N-methylethanolamine ⇌ S-adenosyl-L-methionine + sn-glycero-3-phosphoethanolamine zwitterion  (intracellular)
   Genes: MetaCyc_GHAV_1975_MONOMER

10. S-Adenosyl-L-methionine:phosphatidyl-N-methylethanolamine N-methyltransferase, EC 2.1.1.16, 2.1.1.71
   H(+) + S-adenosyl-L-homocysteine + phosphatidyl-N,N-dimethylethanolamine ⇌ S-adenosyl-L-methionine + phosphatidyl-N-methylethanolamine  (intracellular)
   Genes: MetaCyc_GHAV_1975_MONOMER

11. S-Adenosyl-L-methionine:phosphatidyl-N-dimethylethanolamine N-methyltransferase, EC 2.1.1.16, 2.1.1.71
   H(+) + a 1,2-diacyl-sn-glycero-3-phosphocholine + S-adenosyl-L-homocysteine ⇌ S-adenosyl-L-methionine + phosphatidyl-N,N-dimethylethanolamine  (intracellular)
   Genes: MetaCyc_GHAV_1975_MONOMER

12. sn-Glycerol-3-phosphate:NAD+ 2-oxidoreductase, EC 1.1.1.261, 1.1.1.8, 1.1.1.94
   H(+) + NADH(2-) + glycerone phosphate ⇌ sn-glycerol 3-phosphate(2-) + NAD(+)  (intracellular)
   Genes: Svir_09130

13. sn-Glycerol-3-phosphate:NADP+ 2-oxidoreductase, EC 1.1.1.261, 1.1.1.94
   H(+) + NADPH + glycerone phosphate ⇌ NADP(+) + sn-glycerol 3-phosphate(2-)  (intracellular)
   Genes: Svir_09130 or MetaCyc_GHAV_579_MONOMER or MetaCyc_GHAV_2120_MONOMER or MetaCyc_GHAV_3316_MONOMER or MetaCyc_GHAV_912_MONOMER

14. sn-Glycerol-3-phosphate:(acceptor) 2-oxidoreductase, EC 1.1.5.3, 1.1.99.5
   H(+) + sn-glycerol 3-phosphate(2-) + FAD ⇌ H(+) + FADH2 + glycerone phosphate  (intracellular)
   Genes: Svir_05790 or Svir_21330 or Svir_33290

15. sn-Glycero-3-phosphocholine glycerophosphohydrolase, EC 3.1.4.2, 3.1.4.46
   H2O + L-alpha-glycerophosphocholine ⇌ H(+) + sn-glycerol 3-phosphate(2-) + choline  (intracellular)
   Genes: Svir_19720 or Svir_38180

16. CDP-diacylglycerol:sn-glycerol-3-phosphate 3-phosphatidyltransferase, EC 2.7.8.5
   H(+) + CMP + 3-(3-sn-phosphatidyl)-sn-glycerol 1-phosphate ⇌ a CDP-diacylglycerol + sn-glycerol 3-phosphate(2-)  (intracellular)
   Genes: Svir_14950 or Svir_22600 or Svir_25160 or MetaCyc_GHAV_2503_MONOMER

17. CDP-diacylglycerol:myo-inositol 3-phosphatidyltransferase, EC 2.7.8.11
   H(+) + CMP + a 1-phosphatidyl-1D-myo-inositol ⇌ myo-inositol + a CDP-diacylglycerol  (intracellular)
   Genes: MetaCyc_GHAV_1490_MONOMER

18. Phosphatidylglycerophosphate phosphohydrolase, EC 3.1.3.27
   H2O + 3-(3-sn-phosphatidyl)-sn-glycerol 1-phosphate ⇌ sn-glycerol 3-phosphate(2-) + phosphate  (intracellular)

19. 1,2-diacyl-sn-glycerol 3-phosphate phosphohydrolase, EC 3.1.3.4, 3.1.3.81
   1,2-diacyl-sn-glycerol + phosphate ⇌ a 1,2-diacylglycerol-3-phosphate + H2O  (intracellular)
   Genes: MetaCyc_GHAV_132_MONOMER or MetaCyc_GHAV_1391_MONOMER

20. R02744, EC 3.1.1.5
   H2O + 2-acylglycerophosphocholine ⇌ H(+) + L-alpha-glycerophosphocholine + fatty acid anion  (intracellular)
   Genes: MetaCyc_GHAV_796_MONOMER

Genes: Svir_34510, MetaCyc_GHAV_3438_MONOMER, Svir_06320, Svir_14820, Svir_24820, MetaCyc_GHAV_278_MONOMER, MetaCyc_GHAV_632_MONOMER, MetaCyc_GHAV_911_MONOMER, MetaCyc_GHAV_1100_MONOMER, MetaCyc_GHAV_1477_MONOMER, MetaCyc_GHAV_2469_MONOMER, MetaCyc_GHAV_2509_MONOMER, Svir_19720, Svir_38180, Svir_09130, MetaCyc_GHAV_579_MONOMER, MetaCyc_GHAV_2120_MONOMER, MetaCyc_GHAV_3316_MONOMER, MetaCyc_GHAV_912_MONOMER, Svir_05790, Svir_21330, Svir_33290, Svir_21500, Svir_21510, MetaCyc_GHAV_2137_MONOMER, MetaCyc_GHAV_2138_MONOMER, Svir_09930, MetaCyc_GHAV_992_MONOMER, Svir_34500, MetaCyc_GHAV_3437_MONOMER, Svir_14950, Svir_22600, Svir_25160, MetaCyc_GHAV_2503_MONOMER, MetaCyc_GHAV_796_MONOMER, MetaCyc_GHAV_1490_MONOMER, MetaCyc_GHAV_1975_MONOMER, MetaCyc_GHAV_132_MONOMER, MetaCyc_GHAV_1391_MONOMER